One subsystem of AGORA2 Rothia mucilaginosa NUM Rm6536, a genome-scale metabolic model of Rothia mucilaginosa NUM Rm6536, version 2.01: 3 reactions and 2 genes.

1. 6, 7-Dihydropteridine Reductase, EC 1.5.1.34
   6,7-dihydrobiopterin + H+ + NADH -> NAD+ + 5,6,7,8-tetrahydrobiopterin  (cytosol)
   Genes: Rothia_mucilaginosa_NUM_Rm6536__.RAST.CDS.850

2. GTP Cyclohydrolase I, EC 3.5.4.16
   GTP + H2O -> 7,8-dihydroneopterin 3-triphosphate(4-) + Formate + H+  (cytosol)
   Genes: Rothia_mucilaginosa_NUM_Rm6536__.RAST.CDS.899

3. NADPH:6, 7-Dihydropteridine Oxidoreductase Ec:1.5.1.34
   6,7-dihydrobiopterin + H+ + NADPH -> NADP+ + 5,6,7,8-tetrahydrobiopterin  (cytosol)
   Genes: Rothia_mucilaginosa_NUM_Rm6536__.RAST.CDS.850

Subsystem: Tetrahydrobiopterin metabolism